Model Exported from COBRA Toolbox (hongzhonglu/yeast_GEM_multi_omics_analysis): Glycolysis / gluconeogenesis
Organism: Saccharomyces cerevisiae S288C
21 reactions and 40 genes.

reaction | equation | compartment | EC | gene rule | PMID
mitochondrial alcohol dehydrogenase | acetaldehyde + H+ + NADH => ethanol + NAD | cytoplasm | - | ADH4 [YGL256W] or ADH3 [YMR083W] | -
aldehyde dehydrogenase (acetylaldehyde, NAD) | acetaldehyde + H2O + NAD => acetate + 2 H+ + NADH | cytoplasm | - | ALD4 [YOR374W] | -
D-fructose 1-phosphate D-glyceraldehyde-3-phosphate-lyase | D-fructose 1-phosphate <=> D-glyceraldehyde + dihydroxyacetone phosphate | cytoplasm | - | FBA1 [YKL060C] | -
fructose-bisphosphate aldolase | D-fructose 1,6-bisphosphate <=> dihydroxyacetone phosphate + glyceraldehyde 3-phosphate | cytoplasm | - | FBA1 [YKL060C] | -
sedoheptulose 1,7-bisphosphate D-glyceraldehyde-3-phosphate-lyase | sedoheptulose 1,7-bisphosphate <=> D-erythrose 4-phosphate + dihydroxyacetone phosphate | cytoplasm | - | FBA1 [YKL060C] | -
triose-phosphate isomerase | dihydroxyacetone phosphate <=> glyceraldehyde 3-phosphate | cytoplasm | - | TPI1 [YDR050C] | -
glyceraldehyde-3-phosphate dehydrogenase | glyceraldehyde 3-phosphate + NAD + phosphate <=> 1,3-bisphospho-D-glycerate + H+ + NADH | cytoplasm | - | TDH3 [YGR192C] or TDH1 [YJL052W] or TDH2 [YJR009C] | -
diphosphoglyceromutase | 1,3-bisphospho-D-glycerate <=> 2,3-bisphospho-D-glyceric acid + H+ | cytoplasm | - | GPM1 [YKL152C] | -
phosphoglycerate kinase | 1,3-bisphospho-D-glycerate + ADP <=> 3-phosphonato-D-glycerate(3-) + ATP | cytoplasm | - | PGK1 [YCR012W] | -
phosphoglycerate mutase | 3-phosphonato-D-glycerate(3-) <=> 2-phospho-D-glyceric acid | cytoplasm | - | YOR283W or GPM1 [YKL152C] | -
enolase | 2-phospho-D-glyceric acid <=> H2O + phosphoenolpyruvate | cytoplasm | - | ERR2 [YPL281C] or ENO1 [YGR254W] or ENO2 [YHR174W] or ERR3 [YMR323W] or ERR1 [YOR393W] | -
pyruvate kinase | ADP + H+ + phosphoenolpyruvate => ATP + pyruvate | cytoplasm | - | CDC19 [YAL038W] or PYK2 [YOR347C] | -
pyruvate decarboxylase | H+ + pyruvate => acetaldehyde + CO2 | cytoplasm | - | PDC6 [YGR087C] or PDC1 [YLR044C] or PDC5 [YLR134W] | -
aldehyde dehydrogenase (acetaldehyde, NADP) | acetaldehyde + H2O + NADP(+) => acetate + 2 H+ + NADPH | cytoplasm | - | ALD6 [YPL061W] | -
pyruvate decarboxylase (acetoin-forming) | acetaldehyde + H+ + pyruvate => (R)-acetoin + CO2 | cytoplasm | - | PDC6 [YGR087C] or PDC1 [YLR044C] or PDC5 [YLR134W] | -
alcohol dehydrogenase, (acetaldehyde to ethanol) | acetaldehyde + H+ + NADH => ethanol + NAD | cytoplasm | - | ADH5 [YBR145W] or ADH1 [YOL086C] | -
acetaldehyde dehydrogenase | acetaldehyde + H2O + NAD => acetate + 2 H+ + NADH | cytoplasm | - | HFD1 [YMR110C] or ALD2 [YMR170C] or ALD5 [YER073W] or ALD4 [YOR374W] | -
hexokinase (D-glucose:ATP) | ATP + D-glucose => ADP + D-glucose 6-phosphate + H+ | cytoplasm | - | NGK1 [YLR446W] or GLK1 [YCL040W] or HXK1 [YFR053C] or HXK2 [YGL253W] or EMI2 [YDR516C] | -
glucose-6-phosphate isomerase | D-glucose 6-phosphate <=> D-fructose 6-phosphate | cytoplasm | - | PGI1 [YBR196C] | -
phosphofructokinase (s7p) | ATP + sedoheptulose 7-phosphate => ADP + H+ + sedoheptulose 1,7-bisphosphate | cytoplasm | - | PFK1 [YGR240C] and PFK2 [YMR205C] | -
pyruvate dehydrogenase | CoA + NAD + pyruvate => acetyl-CoA + CO2 + NADH | cytoplasm | - | PDB1 [YBR221C] and PDA1 [YER178W] and LPD1 [YFL018C] and PDX1 [YGR193C] and LAT1 [YNL071W] | -

Genes: ADH4, ADH3, ALD6, ALD4, FBA1, GPM1, ERR2, ENO1, ENO2, ERR3, ERR1, PGI1, TDH3, TDH1, TDH2, NGK1, GLK1, HXK1, HXK2, EMI2, PFK1, PFK2, PGK1, YOR283W, PDC6, PDC1, PDC5, PDB1, PDA1, LPD1, PDX1, LAT1, CDC19, PYK2, TPI1, ADH5, ADH1, HFD1, ALD2, ALD5